minNW_allOutput (diCenzo-GC/Tn-Core): genome-scale metabolic model of an organism or community that the file does not name
File minNW_allOutput.mat in the GitHub repository diCenzo-GC/Tn-Core.

The model has 501 reactions, 693 metabolites and 0 genes. Metabolites by compartment: cytosol 650, extracellular space 43.
The model file names no subsystems; reactions are grouped by the subsystem or pathway that their identifiers have in BiGG, VMH, KEGG or MetaCyc, so a group may be only a fragment of its pathway.

Subsystems (reactions, genes):
- Reactions with no subsystem: 79, 0
- Fatty acid biosynthesis: 32, 0
- Exchange and demand reactions: 25, 0
- Transport: 24, 0
- Purine metabolism: 24, 0
- Porphyrin and chlorophyll metabolism: 23, 0
- Aminoacyl-tRNA biosynthesis: 21, 0
- Pyrimidine metabolism: 19, 0
- Lipopolysaccharide biosynthesis: 18, 0
- Phenylalanine, tyrosine and tryptophan biosynthesis: 14, 0
- Glycolysis / Gluconeogenesis: 12, 0
- Glycine, serine and threonine metabolism: 11, 0
- Pentose phosphate pathway: 11, 0
- Alanine, aspartate and glutamate metabolism: 10, 0
- Arginine and proline metabolism: 10, 0
- Histidine metabolism: 10, 0
- Terpenoid backbone biosynthesis: 9, 0
- Pantothenate and CoA biosynthesis: 9, 0
- Riboflavin metabolism: 9, 0
- Ubiquinone and other terpenoid-quinone biosynthesis: 9, 0
- Lysine biosynthesis: 8, 0
- Valine, leucine and isoleucine biosynthesis: 8, 0
- Cysteine and methionine metabolism: 8, 0
- Vitamin B6 metabolism: 8, 0
- Citrate cycle (TCA cycle): 6, 0
- Thiamine metabolism: 6, 0
- Nicotinate and nicotinamide metabolism: 6, 0
- Folate biosynthesis: 6, 0
- Amino sugar and nucleotide sugar metabolism: 5, 0
- One carbon pool by folate: 5, 0
- Glyoxylate and dicarboxylate metabolism: 5, 0
- Streptomycin biosynthesis: 4, 0
- Carbon fixation in photosynthetic organisms: 4, 0
- beta-Alanine metabolism: 4, 0
- D-Glutamine and D-glutamate metabolism: 3, 0
- Valine, leucine and isoleucine degradation: 3, 0
- Peptidoglycan biosynthesis: 3, 0
- Glutathione metabolism: 3, 0
- D-Alanine metabolism: 2, 0
- Pyruvate metabolism: 2, 0
- Glycerophospholipid metabolism: 2, 0
- long-chain fatty acid activation: 2, 0
- Biotin metabolism: 2, 0
- Sulfur metabolism: 2, 0
- Lipid A-core biosynthesis (E. coli K-12): 2, 0
- superpathway of chorismate metabolism: 1, 0
- superpathway of (Kdo)2-lipid A biosynthesis: 1, 0
- ATP biosynthesis: 1, 0
- Butirosin and neomycin biosynthesis: 1, 0
- Glycerolipid metabolism: 1, 0
- Nitrogen metabolism: 1, 0
- L-lysine biosynthesis I: 1, 0
- Galactose metabolism: 1, 0
- Pentose and glucuronate interconversions: 1, 0
- Phenylalanine metabolism: 1, 0
- Fatty Acid Degradation: 1, 0
- (aminomethyl)phosphonate degradation: 1, 0
- succinoglycan biosynthesis: 1, 0

Biomass reaction Bulk soil biomass reaction: 0.0001 CoA + 0.0001 NADH + 0.0001 NAD + 0.0001 NADP + 0.0001 NADPH + 0.0001 Pyridoxal phosphate + 0.0001 Mg + 0.0001 fe3 + 0.0001 Fe2+ + 0.0001 K+ + 0.0001 Zn2+ + 0.0215424 Peptidoglycan polymer (n subunits) + 0.0001 Ubiquinone-8 + 0.0001 GSH + 5.2742e-05 Spermidine + 0.0001 Mn2+ + 0.0001 Tetrahydrofolate + 0.0001 FAD + 0.0001 FADH2 + 0.0001 TPP + 0.0156535 Phosphatidylglycerol dioctadec-11-enoyl + 0.0001 5-10-Methylenetetrahydrofolate + 0.000263561 Putrescine + 0.0001 PAN + 0.0299394 Glycogen + 0.0001 Calomide + 0.0001 Co2+ + 0.0001 Folate + 0.00401373 1,2-Diacyl-sn-glycerol dioctadec-11-enoyl + 0.0001 Riboflavin + 0.052821 phosphatidylethanolamine dioctadec-11-enoyl + 0.0001 Na+ + 0.0001 BIOT + 0.0001 Holo-[carboxylase] + 0.0001 Oxidized glutathione + 0.0001 Ca2+ + 0.00872007 core oligosaccharide lipid A + 0.00330739 cardiolipin tetraoctadec-11-enoyl + 0.118167 Lecithin + 0.00409928 Ornithine lipid + 0.0580792 Poly-beta-hydroxybutyrate + 0.0302411 n subunits low molecular weight succinoglycan + 0.00756029 n subunits high molecular weight succinoglycan + 0.00109966 DNA + 0.00278716 RNA + 0.000551676 Protein => 0.0215424 Peptidoglycan polymer (n-1 subunits) + 0.0299394 glycogen(n-1) + Biomass + 0.0580792 ((R)-3-Hydroxybutanoyl)(n-2) + 0.0302411 n-1 subunits low molecular weight succinoglycan + 0.00756029 n-1 subunits high molecular weight succinoglycan